# Cardiolipin Biosynthesis CL(8:0/8:0/10:0/a-13:0) (SMP0288299)

Organism: Homo sapiens
Category: Metabolite Pathway / Metabolic

## Description
Cardiolipin (CL) is an important component of the inner mitochondrial membrane where it constitutes about 20% of the total lipid composition. It is essential for the optimal function of numerous enzymes that are involved in mitochondrial energy metabolism (Wikipedia). Cardiolipin biosynthesis occurs mainly in the mitochondria, but there also exists an alternative synthesis route for CDP-diacylglycerol that takes place in the endoplasmic reticulum. This second route may supplement this pathway. All membrane-localized enzymes are coloured dark green in the image. First, dihydroxyacetone phosphate (or glycerone phosphate) from glycolysis is used by the cytosolic enzyme glycerol-3-phosphate dehydrogenase [NAD(+)] to synthesize sn-glycerol 3-phosphate. Second, the mitochondrial outer membrane enzyme glycerol-3-phosphate acyltransferase esterifies an acyl-group to the sn-1 position of sn-glycerol 3-phosphate to form 1-acyl-sn-glycerol 3-phosphate (lysophosphatidic acid or LPA). Third, the enzyme 1-acyl-sn-glycerol-3-phosphate acyltransferase converts LPA into phosphatidic acid (PA or 1,2-diacyl-sn-glycerol 3-phosphate) by esterifying an acyl-group to the sn-2 position of the glycerol backbone. PA is then transferred to the inner mitochondrial membrane to continue cardiolipin synthesis. Fourth, magnesium-dependent phosphatidate cytidylyltransferase catalyzes the conversion of PA into CDP-diacylglycerol. Fifth, CDP-diacylglycerol--glycerol-3-phosphate 3-phosphatidyltransferase synthesizes phosphatidylglycerophosphate (PGP). Sixth, phosphatidylglycerophosphatase and protein-tyrosine phosphatase dephosphorylates PGP to form phosphatidylglycerol (PG). Last, cardiolipin synthase catalyzes the synthesis of cardiolipin by transferring a phosphatidyl group from a second CDP-diacylglycerol to PG. It requires a divalent metal cation cofactor.

## Reactions among these elements
1. Dihydroxyacetone phosphate + NADH => Glycerol 3-phosphate + NAD; catalysed by Glycerol-3-phosphate dehydrogenase [NAD(+)], cytoplasmic (GPD1)
2. Octanoyl-CoA + Glycerol 3-phosphate => Coenzyme A + LysoPA(8:0/0:0); catalysed by Glycerol-3-phosphate acyltransferase (GPAM)
3. LysoPA(8:0/0:0) + Octanoyl-CoA => Coenzyme A + PA(8:0/8:0); catalysed by 1-Acyl-sn-glycerol-3-phosphate acyltransferase epsilon

## Proteins
Glycerol-3-phosphate dehydrogenase [NAD(+)], cytoplasmic (GPD1, P21695); 1-Acyl-sn-glycerol-3-phosphate acyltransferase epsilon (AGPAT5, Q9NUQ2); Phosphatidate cytidylyltransferase 2 (CDS2, O95674); CDP-diacylglycerol--glycerol-3-phosphate 3-phosphatidyltransferase, mitochondrial (PGS1, Q32NB8); Phosphatidylglycerophosphatase and protein-tyrosine phosphatase 1 (PTPMT1, Q8WUK0); Cardiolipin synthase (CRLS1, Q9UJA2); Glycerol-3-phosphate acyltransferase

## Genes in the diagram
GPAM

## Metabolites
Coenzyme A; Cytidine monophosphate; Cytidine triphosphate; Dihydroxyacetone phosphate; Glycerol 3-phosphate; Hydrogen Ion; LysoPA(8:0/0:0); NAD; NADH; Octanoyl-CoA; PA(8:0/8:0); PG(16:0/16:0); Phosphate; Pyrophosphate; Water

## References
PMID 16678169, PMID 21173190, PMID 22409430, PMID 18238778, PMID 16460752, PMID 24549054, PMID 7772607, PMID 14702039, PMID 17974005